Lactobacillus helveticus CIRM-BIA 951 (Tjmoutinho/Lactobacillus): Galactose metabolism
Organism: Lactobacillus helveticus
14 reactions and 13 genes.
The model file names no subsystems; reactions are grouped by the subsystem or pathway that their identifiers have in BiGG, VMH, KEGG or MetaCyc, so a group may be only a fragment of its pathway.

reaction | equation | compartment | EC | gene rule | PMID
UTP:D-Tagatose 6-phosphate 1-phosphotransferase | UTP + D-Tagatose 6-phosphate <=> UDP + H+ + D-Tagatose 1,6-biphosphate | cytosol | 2.7.1.11 | 1226334_._3_._peg_._491 or 1226334_._3_._peg_._492 | -
CTP:D-Tagatose 6-phosphate 1-phosphotransferase | CTP + D-Tagatose 6-phosphate <=> H+ + CDP + D-Tagatose 1,6-biphosphate | cytosol | 2.7.1.11 | 1226334_._3_._peg_._491 or 1226334_._3_._peg_._492 | -
ATP:D-tagatose-6-phosphate 1-phosphotransferase | ATP + D-Tagatose 6-phosphate <=> ADP + H+ + D-Tagatose 1,6-biphosphate | cytosol | 2.7.1.11, 2.7.1.144, 2.7.1.56 | 1226334_._3_._peg_._1059 or 1226334_._3_._peg_._1670 or (1226334_._3_._peg_._491 or 1226334_._3_._peg_._492) or 1226334_._3_._peg_._1554 | -
ITP:D-Tagatose 6-phosphate 1-phosphotransferase | ITP + D-Tagatose 6-phosphate <=> H+ + IDP + D-Tagatose 1,6-biphosphate | cytosol | 2.7.1.11 | 1226334_._3_._peg_._491 or 1226334_._3_._peg_._492 | -
UDPglucose 4-epimerase | UDP-glucose <=> UDP-galactose | cytosol | 5.1.3.2 | 1226334_._3_._peg_._1805 | -
UDP-D-galactopyranose furanomutase | UDP-galactose <=> UDP-D-galacto-1,4-furanose | cytosol | 5.4.99.9 | 1226334_._3_._peg_._972 | -
UTP:alpha-D-galactose-1-phosphate uridylyltransferase | UTP + D-Galactose 1-phosphate <=> PPi + UDP-galactose | cytosol | 2.7.7.10 | 1226334_._3_._peg_._1555 or 1226334_._3_._peg_._165 | -
a-galactosidase (stachyose) | H2O + Stachyose => Galactose + Melitose | cytosol | 3.2.1.22 | 1226334_._3_._peg_._1521 or 1226334_._3_._peg_._1522 | -
melibiose galactohydrolase | H2O + Melibiose <=> D-Glucose + Galactose | cytosol | 3.2.1.22 | 1226334_._3_._peg_._1521 or 1226334_._3_._peg_._1522 | -
ATP:D-galactose 1-phosphotransferase | ATP + Galactose <=> ADP + H+ + D-Galactose 1-phosphate | cytosol | 2.7.1.6 | 1226334_._3_._peg_._1554 | -
Raffinose galactohydrolase | H2O + Melitose => Sucrose + Galactose | cytosol | 3.2.1.22 | 1226334_._3_._peg_._1521 or 1226334_._3_._peg_._1522 | -
sucrose glucohydrolase | H2O + Sucrose => D-Glucose + D-Fructose | cytosol | 3.2.1.10, 3.2.1.20, 3.2.1.48 | 1226334_._3_._peg_._993 | -
2-dehydro-3-deoxy-D-galactonate-6-phosphate D-glyceraldehyde-3-phosphate-lyase (pyruvate-forming) | 2-Dehydro-3-deoxy-D-galactonate 6-phosphate <=> Pyruvate + Glyceraldehyde3-phosphate | cytosol | 4.1.2.21, 4.1.2.55 | 1226334_._3_._peg_._242 | -
rxn03838 | H2O + Manninotriose => Galactose + Melibiose | cytosol | 3.2.1.22 | 1226334_._3_._peg_._1521 or 1226334_._3_._peg_._1522 | -